A KEGG organism pathway
Organism: Roseburia sp. 831b (Prokaryotes > Bacteria > Clostridia > Roseburia)
Derived from the reference map by orthology, which does not show that the pathway is active here.
Only part of this genome's gene assignments is listed here.

Reactions:
  Phenylpyruvate <=> L-Phenylalanine. L-Phenylalanine + 2-Oxoglutarate <=> Phenylpyruvate + L-Glutamate (R00694, EC 2.6.1.9). Catalysed by histidinol-phosphate aminotransferase: hisC (BIV16_08770).

This pathway is Phenylalanine metabolism - Roseburia sp. 831b.
KEGG pathway rose00360
Class: Metabolism > Amino acid metabolism
